# 2-Acyl-sn-glycero-3-phosphoglycerol (N-C14:1) metabolism (SMP0693307)

Organism: Chlorobium limicola
Category: Metabolite Pathway / Metabolic
Propagated by homology from SMP0653534

## Description
The metabolism of 1-Acyl-sn-glycero-3-phosphoethanolamine compounds represents a tightly coordinated sequence of biosynthetic and degradative processes that connect lipid metabolism with central carbon pathways such as glycolysis. The pathway typically begins with the formation of glycerol 3-phosphate, generated through the NADPH-dependent reduction of dihydroxyacetone phosphate (DHAP) by glycerol-3-phosphate dehydrogenase, linking the lipid pathway to glycolytic intermediates. This glycerol 3-phosphate then serves as a foundational scaffold for phospholipid biosynthesis. In the first acylation step, glycerol-3-phosphate acyltransferase transfers an acyl group from a corresponding acyl-CoA (such as lauroyl-, myristoyl-, or palmitoyl-CoA) to the sn-1 position, producing a lysophosphatidic acid (LysoPA) species. A second acyl chain, typically unsaturated, is added at the sn-2 position by 1-acylglycerol-3-phosphate O-acyltransferase, forming a fully acylated phosphatidic acid (PA). This PA is then activated by CDP-diglyceride synthetase using cytidine triphosphate (CTP) to yield CDP-diacylglycerol (CDP-DG), a key intermediate in the biosynthesis of phospholipids. Through the action of phosphatidylserine synthase, L-serine is incorporated to form phosphatidylserine (PS), which is subsequently decarboxylated by phosphatidylserine decarboxylase to produce phosphatidylethanolamine (PE). This PE can then undergo N-acylation of its ethanolamine headgroup, catalyzed by phospholipase A1, which transfers an additional acyl group (often saturated) from an acyl-CoA to form 1-Acyl-sn-glycero-3-phosphoethanolamine (N-acyl-PE). At this point, the N-acyl-PE molecule may function as a membrane-associated signaling or structural lipid. However, it can also be routed back into central metabolism. Glycerophosphoryl diester phosphodiesterase hydrolyzes the compound to yield 1-acyl-sn-glycerol 3-phosphate, ethanolamine, and a proton. The liberated ethanolamine is further catabolized by ethanolamine ammonia-lyase, which converts it into acetaldehyde and ammonia. Acetaldehyde is then oxidized by acetaldehyde dehydrogenase in the presence of NAD⁺ and Coenzyme A to form acetyl-CoA, a core metabolic intermediate that feeds directly into the TCA cycle or glycolysis via the acetyl-CoA.